lista-GEM (LabFisUFV/lista-GEM): Glycerolipid metabolism
Organism: an organism or community that the file does not name
16 reactions and 32 genes.
The model file names no subsystems; reactions are grouped by the subsystem or pathway that their identifiers have in BiGG, VMH, KEGG or MetaCyc, so a group may be only a fragment of its pathway.

1. aldehyde dehydrogenase (2-methylbutanol, NADP) (r_0168), EC 1.1.1.-, 1.1.1.2
   2-methylbutanal + H+ + NADPH -> 2-methylbutanol + NADP(+)  (cytoplasm)
   Genes: ODQ68886.1 or ODQ69053.1 or ODQ69668.1 or ODQ70211.1 or ODQ70217.1 or ODQ70557.1 or ODQ70901.1 or ODQ71050.1 or ODQ71243.1 or ODQ71493.1 or ODQ71580.1 or ODQ72826.1 or ODQ73518.1 or ODQ74579.1 or ODQ75295.1 or ODQ76080.1
   Note: Included by getModelFromHomology

2. aldehyde dehydrogenase (acetaldehyde, NADP) (r_0173), EC 1.2.1.4
   acetaldehyde + H2O + NADP(+) -> acetate + 2 H+ + NADPH  (cytoplasm)
   Genes: ODQ69191.1 or ODQ69510.1 or ODQ70419.1 or ODQ72007.1 or ODQ73381.1 or ODQ75322.1
   Note: Included by getModelFromHomology

3. aldehyde dehydrogenase (indole-3-acetaldehyde, NADP) (r_0177), EC 1.2.1.4
   H2O + indol-3-ylacetaldehyde + NADP(+) -> 2 H+ + indole-3-acetate + NADPH  (cytoplasm)
   Genes: ODQ69191.1 or ODQ69510.1 or ODQ70419.1 or ODQ72007.1 or ODQ73381.1 or ODQ75322.1
   Note: Included by getModelFromHomology

4. glycerol dehydrogenase (NADP-dependent) (r_0487), EC 1.1.1.156
   glycerol + NADP(+) -> glycerone + H+ + NADPH  (cytoplasm)
   Genes: ODQ68886.1 or ODQ69020.1 or ODQ69053.1 or ODQ69331.1 or ODQ70211.1 or ODQ70901.1 or ODQ71493.1 or ODQ71580.1 or ODQ73518.1 or ODQ74579.1 or ODQ75295.1 or ODQ76080.1
   Note: Included by getModelFromHomology

5. dihydroxyacetone kinase (r_0354), EC 2.7.1.28, 2.7.1.29
   ATP + glycerone -> ADP + dihydroxyacetone phosphate + H+  (cytoplasm)
   Genes: ODQ68869.1 or ODQ69161.1 or ODQ69366.1 or ODQ69611.1 or ODQ74081.1
   Note: Included by getModelFromHomology

6. aldehyde dehydrogenase (2-phenylethanol, NADP) (r_0171), EC 1.1.1.2
   H+ + NADPH + phenylacetaldehyde -> 2-phenylethanol + NADP(+)  (cytoplasm)
   Genes: ODQ69668.1 or ODQ70217.1 or ODQ70557.1 or ODQ71050.1 or ODQ71243.1 or ODQ72826.1
   Note: Included by getModelFromHomology

7. aldehyde dehydrogenase (acetylaldehyde, NAD) (r_0174), EC 1.2.1.5
   acetaldehyde + H2O + NAD -> acetate + 2 H+ + NADH  (mitochondrion)
   Genes: ODQ69191.1 or ODQ69510.1 or ODQ70419.1 or ODQ71777.1 or ODQ72007.1 or ODQ73381.1 or ODQ75322.1
   Note: Included by getModelFromHomology

8. aldehyde dehydrogenase (acetylaldehyde, NADP) (r_0175), EC 1.2.1.5
   acetaldehyde + H2O + NADP(+) -> acetate + 2 H+ + NADPH  (mitochondrion)
   Genes: ODQ69191.1 or ODQ69510.1 or ODQ70419.1 or ODQ71777.1 or ODQ72007.1 or ODQ73381.1 or ODQ75322.1
   Note: Included by getModelFromHomology

9. aldehyde dehydrogenase (indole-3-acetaldehyde, NAD) (r_0176), EC 1.2.1.5
   H2O + indol-3-ylacetaldehyde + NAD -> 2 H+ + indole-3-acetate + NADH  (mitochondrion)
   Genes: ODQ69191.1 or ODQ69510.1 or ODQ70419.1 or ODQ71777.1 or ODQ72007.1 or ODQ73381.1 or ODQ75322.1
   Note: Included by getModelFromHomology

10. aldehyde dehydrogenase (indole-3-acetaldehyde, NADP) (r_0178), EC 1.2.1.5
   H2O + indol-3-ylacetaldehyde + NADP(+) -> 2 H+ + indole-3-acetate + NADPH  (mitochondrion)
   Genes: ODQ69191.1 or ODQ69510.1 or ODQ70419.1 or ODQ71777.1 or ODQ72007.1 or ODQ73381.1 or ODQ75322.1
   Note: Included by getModelFromHomology

11. aldehyde dehydrogenase (isoamyl alcohol, NADP) (r_0181), EC 1.1.1.2
   3-methylbutanal + H+ + NADPH -> isoamylol + NADP(+)  (cytoplasm)
   Genes: ODQ69668.1 or ODQ70217.1 or ODQ70557.1 or ODQ71050.1 or ODQ71243.1 or ODQ72826.1
   Note: Included by getModelFromHomology

12. aldehyde dehydrogenase (isobutyl alcohol, NADP) (r_0184), EC 1.1.1.2
   H+ + isobutyraldehyde + NADPH -> isobutanol + NADP(+)  (cytoplasm)
   Genes: ODQ69668.1 or ODQ70217.1 or ODQ70557.1 or ODQ71050.1 or ODQ71243.1 or ODQ72826.1
   Note: Included by getModelFromHomology

13. Aminobutyraldehyde dehydrogenase (r_0201), EC 1.2.1.5
   4-aminobutanal + H2O + NAD -> gamma-aminobutyrate + 2 H+ + NADH  (mitochondrion)
   Genes: ODQ69191.1 or ODQ69510.1 or ODQ70419.1 or ODQ71777.1 or ODQ72007.1 or ODQ73381.1 or ODQ75322.1
   Note: Included by getModelFromHomology

14. glycerol kinase (r_0488), EC 2.7.1.30
   ATP + glycerol -> ADP + glycerol 3-phosphate + H+  (cytoplasm)
   Genes: ODQ76330.1
   Note: Included by getModelFromHomology

15. extracellular tributyrin hydrolysis (y200004), EC 3.1.1.3
   tributyrin + H2O -> dibutyrin + butyrate  (extracellular)
   Genes: ODQ73511.1
   Note: Included by getModelFromHomology

16. extracellular dibutyrin hydrolysis (y200005), EC 3.1.1.34
   dibutyrin + H2O -> monobutyrate + butyrate  (extracellular)
   Genes: ODQ73511.1
   Note: Included by getModelFromHomology

Genes: ODQ68886.1, ODQ69053.1, ODQ69668.1, ODQ70211.1, ODQ70217.1, ODQ70557.1, ODQ70901.1, ODQ71050.1, ODQ71243.1, ODQ71493.1, ODQ71580.1, ODQ72826.1, ODQ73518.1, ODQ74579.1, ODQ75295.1, ODQ76080.1, ODQ69191.1, ODQ69510.1, ODQ70419.1, ODQ72007.1, ODQ73381.1, ODQ75322.1, ODQ71777.1, ODQ68869.1, ODQ69161.1, ODQ69366.1, ODQ69611.1, ODQ74081.1, ODQ69020.1, ODQ69331.1, ODQ76330.1, ODQ73511.1